Pathway: Terpenoid backbone biosynthesis - Pseudomonas sp. RU47
KEGG pathway psru00900
Organism: Pseudomonas sp. RU47 (Prokaryotes > Bacteria > other Gammaproteobacteria > Pseudomonas)
The steps and any description are KEGG's general ones. This genome's genes are matched to them by orthology.
Only part of this genome's gene assignments is listed here.
Class: Metabolism > Metabolism of terpenoids and polyketides

Terpenoids, also known as isoprenoids, are a large class of natural products consisting of isoprene (C5) units. There are two biosynthetic pathways, the mevalonate pathway and the non-mevalonate pathway or the MEP/DOXP pathway, for the terpenoid building blocks: isopentenyl diphosphate (IPP) and dimethylallyl diphosphate (DMAPP). The action of prenyltransferases then generates higher-order building blocks: geranyl diphosphate (GPP), farsenyl diphosphate (FPP), and geranylgeranyl diphosphate (GGPP), which are the precursors of monoterpenoids (C10), sesquiterpenoids (C15), and diterpenoids (C20), respectively. Condensation of these building blocks gives rise to the precursors of sterols (C30) and carotenoids (C40). The MEP/DOXP pathway is absent in higher animals and fungi, but in green plants the MEP/DOXP and mevalonate pathways co-exist in separate cellular compartments. The MEP/DOXP pathway, operating in the plastids, is responsible for the formation of essential oil monoterpenes and linalyl acetate, some sesquiterpenes, diterpenes, and carotenoids and phytol. The mevalonate pathway, operating in the cytosol, gives rise to triterpenes, sterols, and most sesquiterpenes.

## Reactions
trans,trans-Farnesyl diphosphate => di-trans,poly-cis-Undecaprenyl diphosphate. trans,trans-Farnesyl diphosphate + 8 Isopentenyl diphosphate <=> di-trans,poly-cis-Undecaprenyl diphosphate + 8 Diphosphate (R06447, EC 2.5.1.31). Catalysed by undecaprenyl diphosphate synthase: uppS (CCX46_05645).
